722438.5 (emmamglass/Bacterial_Pathogens_GENRE_Database): Pyrimidine metabolism
Organism: Mycoplasmoides pneumoniae FH
49 reactions and 31 genes.
The model file names no subsystems; reactions are grouped by the subsystem or pathway that their identifiers have in BiGG, VMH, KEGG or MetaCyc, so a group may be only a fragment of its pathway.
Identifiers like mpn:MPN379 are KEGG genes, often of other species, which seem to stand in for this genome's matching genes.

- PPi => dCTP in the cytosol. Deoxycytidine Triphosphate:Dna Deoxynucleotidyltransferase (Dna-Directed) (EC 2.7.7.7), encoded by mpn:MPN379 or mpm:MPNA0010 or mpm:MPNA6180 or cts:Ctha_0031 or mpj:MPNE_0008 or mpj:MPNE_0523 or mpj:MPNE_0037 or mpj:MPNE_0440.
- Cytidine + dCTP <=> CMP + H+ + dCDP in the cytosol. dCTP:cytidine 5'-phosphotransferase (EC 2.7.1.48), encoded by mpn:MPN561.
- CDP + trdrd <=> dCDP + H2O + trdox in the cytosol. 2'-Deoxycytidine diphosphate:oxidized-thioredoxin 2'-oxidoreductase (EC 1.17.4.1), encoded by mpj:MPNE_0377 or pzi:CWO85_01355 or mpn:MPN322.
- Uridine + dCTP <=> H+ + UMP + dCDP in the cytosol. dCTP:uridine 5'-phosphotransferase (EC 2.7.1.48), encoded by mpn:MPN561.
- ITP + Uridine <=> IDP + UMP + H+ in the cytosol. ITP:uridine 5'-phosphotransferase (EC 2.7.1.48), encoded by mpn:MPN561.
- ITP + Cytidine <=> CMP + H+ + IDP in the cytosol. ITP:cytidine 5'-phosphotransferase (EC 2.7.1.48), encoded by mpn:MPN561.
- dUTP + Uridine <=> H+ + UMP + dUDP in the cytosol. dUTP:uridine 5'-phosphotransferase (EC 2.7.1.48), encoded by mpn:MPN561.
- dGTP + Uridine <=> H+ + UMP + dGDP in the cytosol. dGTP:uridine 5'-phosphotransferase (EC 2.7.1.48), encoded by mpn:MPN561.
- GTP + Uridine <=> GDP + H+ + UMP in the cytosol. GTP:uridine 5'-phosphotransferase (EC 2.7.1.48), encoded by mpn:MPN561.
- UTP + Uridine <=> UDP + H+ + UMP in the cytosol. UTP:uridine 5'-phosphotransferase (EC 2.7.1.48), encoded by mpn:MPN561.
- Uridine + TTP <=> H+ + UMP + dTDP in the cytosol. dTTP:uridine 5'-phosphotransferase (EC 2.7.1.48), encoded by mpn:MPN561.
- ATP + Uridine <=> ADP + H+ + UMP in the cytosol. ATP:uridine 5'-phosphotransferase (EC 2.7.1.48), encoded by mpn:MPN561.
- dATP + Uridine <=> H+ + UMP + dADP in the cytosol. dATP:uridine 5'-phosphotransferase (EC 2.7.1.48), encoded by mpn:MPN561.
- ATP + H+ + UMP <=> ADP + UDP in the cytosol. Ump Kinase (EC 2.7.4.14, 2.7.4.22, 2.7.4.4), encoded by mpm:MPNA6320 or mpm:MPNA4760.
- H2O + UMP => Phosphate + Uridine in the cytosol. Rxnqt-4150 (EC 3.1.3.5), encoded by upr:UP3_c0081.
- H2O + H+ + Cytidine <=> NH3 + Uridine in the cytosol. Cytidine Deaminase (EC 3.5.4.5), encoded by mpn:MPN065.
- dATP + Cytidine <=> CMP + H+ + dADP in the cytosol. dATP:cytidine 5'-phosphotransferase (EC 2.7.1.48), encoded by mpn:MPN561.
- TTP + Cytidine <=> dTDP + CMP + H+ in the cytosol. dTTP:cytidine 5'-phosphotransferase (EC 2.7.1.48), encoded by mpn:MPN561.
- ATP + H+ + dTMP <=> ADP + dTDP in the cytosol. Thymidylate Kinase (EC 2.7.4.12, 2.7.4.13, 2.7.4.9), encoded by mpn:MPN006.
- dGTP + Cytidine <=> CMP + H+ + dGDP in the cytosol. dGTP:cytidine 5'-phosphotransferase (EC 2.7.1.48), encoded by mpn:MPN561.
- UDP + trdrd <=> dUDP + trdox + H2O in the cytosol. 2'-Deoxyuridine 5'-diphosphate:oxidized-thioredoxin (EC 1.17.4.1), encoded by mpj:MPNE_0377 or pzi:CWO85_01355 or mpn:MPN322.
- dUTP + Cytidine <=> CMP + H+ + dUDP in the cytosol. dUTP:cytidine 5'-phosphotransferase (EC 2.7.1.48), encoded by mpn:MPN561.
- ATP + H+ + dUMP <=> ADP + dUDP in the cytosol. ATP:dUMP phosphotransferase (EC 2.7.4.4, 2.7.4.9), encoded by mpn:MPN006.
- NADPH + H+ + trdox <=> NADP + trdrd in the cytosol. Thioredoxin Reductase (Nadph) (EC 1.6.4.5, 1.8.1.9), encoded by mpm:MPNA2400 or mkn:MKAN_27165.
- ATP + H+ + dCMP <=> ADP + dCDP in the cytosol. Cytidylate Kinase (EC 2.7.4.14, 2.7.4.25), encoded by mpm:MPNA4760.
- PPi => TTP in the cytosol. Deoxythymidine Triphosphate:Dna Deoxynucleotidyltransferase (Dna-Directed) (EC 2.7.7.7), encoded by mpn:MPN379 or mpm:MPNA0010 or mpm:MPNA6180 or cts:Ctha_0031 or mpj:MPNE_0008 or mpj:MPNE_0523 or mpj:MPNE_0037 or mpj:MPNE_0440.
- PPi => UTP in the cytosol. UTP:RNA uridylyltransferase (EC 2.7.7.48, 2.7.7.52, 2.7.7.6), encoded by mfv:Mfer_0442 or mpj:MPNE_0603 or mpj:MPNE_0027 or mpm:MPNA5160 or mpm:MPNA1910.
- UTP + Cytidine <=> UDP + CMP + H+ in the cytosol. UTP:cytidine 5'-phosphotransferase (EC 2.7.1.48), encoded by mpn:MPN561.
- PPi => CTP in the cytosol. Ctp:Rna Cytidylyltransferase (Dna-Directed) (EC 2.7.7.48, 2.7.7.6), encoded by mfv:Mfer_0442 or mpj:MPNE_0603 or mpj:MPNE_0027 or mpm:MPNA5160 or mpm:MPNA1910.
- 2',3'-Cyclic UMP + H2O <=> 3'-UMP + H+ in the cytosol. 2',3'-Cyclic UMP 3'-nucleotidohydrolase (EC 3.1.4.16), encoded by upr:UP3_c0081.
- H2O + 3'-UMP => Phosphate + Uridine in the cytosol. 3'-nucleotidase (3'-UMP) (EC 3.1.3.6), encoded by upr:UP3_c0081.
- H2O + CMP => Phosphate + Cytidine in the cytosol. Cytidine-5'-Monophosphate Phosphohydrolase (EC 3.1.3.5, 3.1.3.91), encoded by upr:UP3_c0081.
- ATP + Cytidine <=> ADP + CMP + H+ in the cytosol. ATP:cytidine 5'-phosphotransferase (EC 2.7.1.-, 2.7.1.213, 2.7.1.48), encoded by mpn:MPN561.
- GTP + Cytidine <=> GDP + CMP + H+ in the cytosol. GTP:cytidine 5'-phosphotransferase (EC 2.7.1.-, 2.7.1.48), encoded by mpn:MPN561.
- 2',3'-Cyclic CMP + H2O <=> 3'-CMP + H+ in the cytosol. 2',3'-Cyclic CMP 3'-nucleotidohydrolase (EC 3.1.4.16), encoded by upr:UP3_c0081.
- H2O + 3'-CMP => Phosphate + Cytidine in the cytosol. 3'-nucleotidase (3'-cMP) (EC 3.1.3.6), encoded by upr:UP3_c0081.
- H2CO3 + H2O + 2 ATP + L-Glutamine => 2 ADP + Phosphate + L-Glutamate + 2 H+ + Carbamoylphosphate in the cytosol. CARBPSYN-RXN (EC 6.3.5.5), encoded by haxi:HAALTHF_04080n.
- ATP + CMP + H+ <=> ADP + CDP in the cytosol. Cytidylate Kinase (EC 2.7.4.14, 2.7.4.25), encoded by mpm:MPNA4760.
- dUMP + 5-10-Methylenetetrahydrofolate => dTMP + Dihydrofolate in the cytosol. 5,10-Methylenetetrahydrofolate:dUMP C-methyltransferase (EC 2.1.1.45), encoded by mpm:MPNA3200.
- Thymidine + ATP <=> dTMP + ADP + H+ in the cytosol. ATP:thymidine 5'-phosphotransferase (EC 2.7.1.21), encoded by mpm:MPNA0440.
- H2O + dTMP => Phosphate + Thymidine in the cytosol. 5'-nucleotidase (dTMP) (EC 3.1.3.35, 3.1.3.5), encoded by upr:UP3_c0081.
- Phosphate + Thymidine <=> Thymine + deoxyribose-1-phosphate in the cytosol. Thymidine:Phosphate Deoxy-Alpha-D-Ribosyltransferase (EC 2.4.2.2, 2.4.2.4), encoded by mpm:MPNA0640.
- Phosphate + Deoxyuridine <=> Uracil + deoxyribose-1-phosphate in the cytosol. deoxyuridine:orthophosphate 2-deoxy-D-ribosyltransferase (EC 2.4.2.1, 2.4.2.23, 2.4.2.3), encoded by mpm:MPNA0620 or mpm:MPNA0640.
- Uracil + PRPP => PPi + H+ + UMP in the cytosol. UMP diphosphorylase (EC 2.4.2.9), encoded by mpn:MPN033.
- Deoxyuridine + ATP <=> ADP + H+ + dUMP in the cytosol. ATP:deoxyuridine 5'-phosphotransferase (EC 2.7.1.21), encoded by mpm:MPNA0440.
- H2O + dUMP => Phosphate + Deoxyuridine in the cytosol. 5'-Nucleotidase (Dump) (EC 3.1.3.5), encoded by upr:UP3_c0081.
- Deoxycytidine + H2O + H+ <=> NH3 + Deoxyuridine in the cytosol. Deoxycytidine aminohydrolase (EC 3.5.4.14, 3.5.4.5), encoded by mpn:MPN065.
- dCMP + H2O => Phosphate + Deoxycytidine in the cytosol. 5'-Nucleotidase (Dcmp) (EC 3.1.3.-, 3.1.3.5), encoded by upr:UP3_c0081.
- ATP + Deoxycytidine <=> ADP + H+ + dCMP in the cytosol. ATP:deoxycitidine 5'-phosphotransferase (EC 2.7.1.145, 2.7.1.74), encoded by mpm:MPNA3860.

Genes: mpj:MPNE_0377, pzi:CWO85_01355, mpn:MPN322, mpm:MPNA3200, mpn:MPN379, mpm:MPNA0010, mpm:MPNA6180, cts:Ctha_0031, mpj:MPNE_0008, mpj:MPNE_0523, mpj:MPNE_0037, mpj:MPNE_0440, mpn:MPN561, mfv:Mfer_0442, mpj:MPNE_0603, mpj:MPNE_0027, mpm:MPNA5160, mpm:MPNA1910, mpn:MPN033, mpn:MPN006, mpm:MPNA2400, mkn:MKAN_27165, mpm:MPNA0440, mpm:MPNA6320, mpm:MPNA4760, mpm:MPNA0620, mpm:MPNA0640, mpn:MPN065, upr:UP3_c0081, haxi:HAALTHF_04080n, mpm:MPNA3860